One subsystem of MD3 (SystemsBioinformatics/pub-data), a genome-scale metabolic model of an organism or community that the file does not name: 4 reactions and 4 genes.

reaction | equation | compartment | EC | gene rule | PMID
Heme A synthase | H2O + Heme O C49H56FeN4O5 + 2 NAD+ ⇌ 2 H+ + Heme A C49H55FeN4O6 + 2 NADH | cytosol | 1.3.-.- | BP3736 | -
Pheophytin pheophorbide hydrolase | H2O + Pheophytin a → H+ + Pheophorbide a + Phytol | cytosol | - | BP3096 | -
Pheophorbide a oxygenase | 2 Reduced ferredoxin + 2 H+ + O2 + Pheophorbide a → 2 Oxidized ferredoxin + Red chlorophyll catabolite | cytosol | - | BP3722 | -
Protoporphyrinogen oxidase (aerobic) | 3 O2 + Protoporphyrinogen IX → 3 Hydrogen peroxide + Protoporphyrin | cytosol | - | BP2372 | -

Subsystem: Porphyrin and chlorophyll metabolism